Reactions with no subsystem in Thermobifida fusca (strain YX) (part 1 of 5)
Subsystem of Path2Models BMID000000141167, a genome-scale metabolic model of Thermobifida fusca (strain YX). It holds 815 reactions and 469 genes.

reaction | equation | compartment | EC | gene rule | PMID
methanol:hydrogen-peroxide oxidoreductase | 2 H2O + formaldehyde ⇌ methanol + hydrogen peroxide | intracellular | 1.11.1.21, 1.11.1.6, 1.11.1.7 | TFU_RS08125 | -
MNXR63976_i | H2O + methyl β-D-glucoside 6-phosphate ⇌ methanol + beta-D-glucose 6-phosphate(2-) | intracellular | 3.2.1.86 | MetaCyc_GI42_2804_MONOMER | -
MNXR61839_i | H2O + 6-phosphonato-beta-D-glucosyl-(1->4)-D-glucose(2-) ⇌ beta-D-glucose + beta-D-glucose 6-phosphate(2-) | intracellular | 3.2.1.86 | MetaCyc_GI42_2804_MONOMER | -
MNXR37050_i | beta-D-glucose + alpha-D-glucose 1-phosphate(2-) ⇌ beta-cellobiose + phosphate | intracellular | 2.4.1.20 | - | -
MNXR36908_i | H2O + cellodextrin ⇌ beta-cellobiose | intracellular | 3.2.1.176, 3.2.1.91 | MetaCyc_GI42_1964_MONOMER or MetaCyc_GI42_633_MONOMER | -
MNXR62577_i | H2O + maltotetraose ⇌ 2 beta-cellobiose | intracellular | 3.2.1.-, 3.2.1.91 | MetaCyc_GI42_1964_MONOMER or MetaCyc_GI42_633_MONOMER | -
cellobiose glucohydrolase | 2 beta-D-glucose ⇌ beta-cellobiose + H2O | intracellular | 3.2.1.108, 3.2.1.21, 3.2.1.74 | MetaCyc_GI42_955_MONOMER or MetaCyc_GI42_1633_MONOMER | -
MNXR19762_i | beta-D-glucose + a debranched limit dextrin ⇌ a limit dextrin with short branches + H2O | intracellular | 3.2.1.33 | - | -
MNXR63669_i | limit dextrin ⇌ a limit dextrin with short branches | intracellular | 2.4.1.25 | MetaCyc_GI42_2224_MONOMER | -
MNXR19557_i | beta-D-glucose + long chain polyphosphate ⇌ beta-D-glucose 6-phosphate(2-) + long chain polyphosphate | intracellular | 2.7.1.63 | MetaCyc_GI42_1815_MONOMER | -
MNXR20651_i | ATP + long chain polyphosphate ⇌ long chain polyphosphate + ADP | intracellular | 2.7.4.1 | MetaCyc_GI42_330_MONOMER | -
trehalose 6-phosphate:phosphate b-D-glucosyltransferase | beta-D-glucose 6-phosphate(2-) + beta-D-glucose 1-phosphate(2-) ⇌ alpha,alpha-trehalose 6-phosphate(2-) + phosphate | intracellular | 2.4.1.216 | MetaCyc_GI42_3083_MONOMER | -
MNXR61575_i | H(+) + alpha-D-glucose 6-phosphate(2-) + GDP-D-glucose ⇌ H(+) + GDP(2-) + alpha,alpha-trehalose 6-phosphate(2-) | intracellular | 2.4.1.36 | - | -
MNXR61591_i | H(+) + a dolichyl phosphate + GDP-alpha-D-mannose ⇌ GDP(2-) + a dolichyl β-D-mannosyl phosphate | intracellular | 2.4.1.83 | MetaCyc_GI42_1854_MONOMER | -
MNXR63988_i | H2O + dGDP + an oxidized NrdH glutaredoxin-like protein ⇌ GDP(2-) + a reduced NrdH glutaredoxin-like protein | intracellular | 1.17.4.- | - | -
MNXR62119_i | CDP + an oxidized NrdH glutaredoxin-like protein ⇌ H2O + dCDP + a reduced NrdH glutaredoxin-like protein | intracellular | 1.17.4.- | - | -
MNXR63986_i | UDP + a reduced NrdH glutaredoxin-like protein ⇌ H2O + dUDP + an oxidized NrdH glutaredoxin-like protein | intracellular | 1.17.4.- | - | -
MNXR63987_i | H2O + dADP + an oxidized NrdH glutaredoxin-like protein ⇌ ADP + a reduced NrdH glutaredoxin-like protein | intracellular | 1.17.4.- | - | -
MNXR62520_i | H(+) + 2-O-(alpha-D-glucopyranosyl)-3-O-phospho-D-glycerate + GDP-alpha-D-mannose ⇌ H(+) + GDP(2-) + 2-[2-O-(α-D-mannopyranosyl)-α-D-glucopyranosyl]-3-phospho-D-glycerate | intracellular | 2.4.1.270 | - | -
MNXR37496_i | H2O + 2-[2-O-(α-D-mannopyranosyl)-α-D-glucopyranosyl]-3-phospho-D-glycerate ⇌ 2-[2-O-(α-D-mannopyranosyl)-α-D-glucopyranosyl]-D-glycerate + phosphate | intracellular | 3.1.3.- | - | -
RXN-14063 | adenosylcobinamide + GTP ⇌ adenosylcobinamide phosphate(1-) + GDP(2-) + H(+) | intracellular | - | - | -
MNXR61609_i | H(+) + a purine diphosphate + adenosylcobinamide phosphate(1-) ⇌ a purine triphosphate + adenosylcobinamide | intracellular | 2.7.1.156 | MetaCyc_GI42_1015_MONOMER | -
MNXR61842_i | H(+) + adenosylcobinamide + ADP + phosphate ⇌ 1-amino-propan-2-ol + ATP + adenosylcobyrate | intracellular | 6.3.1.10 | MetaCyc_GI42_2244_MONOMER | -
MNXR54908_i | H(+) + (S)-lactate + GTP ⇌ H(+) + (2S)-2-phospholactate + GDP(2-) | intracellular | - | - | -
MNXR61585_i | H(+) + 1-phosphatidyl-myo-inositol 2-mannose + GDP(2-) ⇌ a 1-phosphatidyl-1D-myo-inositol + GDP-alpha-D-mannose | intracellular | 2.4.1.57 | MetaCyc_GI42_2109_MONOMER | -
MNXR55552_i | H(+) + guanosine 3',5'-bis(diphosphate) + AMP ⇌ ATP + GDP(2-) | intracellular | 2.7.6.5 | MetaCyc_GI42_2098_MONOMER | -
MNXR22870_i | H(+) + alpha,alpha-trehalose 6-phosphate(2-) + ADP ⇌ alpha-D-glucose 6-phosphate(2-) + ADP-D-glucose | intracellular | 2.4.1.- | - | -
MNXR63103_i | H2O + linustatin ⇌ beta-D-glucose + linamarin | intracellular | 3.2.1.21 | MetaCyc_GI42_955_MONOMER or MetaCyc_GI42_1633_MONOMER | -
MNXR63102_i | H2O + (R)-4-hydroxymandelonitrile beta-D-glucoside ⇌ beta-D-glucose + hydrogen cyanide + 4-hydroxybenzaldehyde | intracellular | 3.2.1.21 | MetaCyc_GI42_955_MONOMER or MetaCyc_GI42_1633_MONOMER | -
MNXR49061_i | beta-D-glucose + a non glucosylated glucose acceptor ⇌ beta-D-glucoside + H2O | intracellular | 3.2.1.21 | MetaCyc_GI42_955_MONOMER or MetaCyc_GI42_1633_MONOMER | -
MNXR23025_i | H2O + cis-beta-D-glucosyl-2-hydroxycinnamate ⇌ beta-D-glucose + cis-2-coumarate | intracellular | 3.2.1.21 | MetaCyc_GI42_955_MONOMER or MetaCyc_GI42_1633_MONOMER | -
MNXR63104_i | H2O + neolinustatin ⇌ beta-D-glucose + lotaustralin | intracellular | 3.2.1.21 | MetaCyc_GI42_955_MONOMER or MetaCyc_GI42_1633_MONOMER | -
MNXR61892_i | H2O + alpha-lactose ⇌ beta-D-glucose + beta-D-galactose | intracellular | 3.2.1.108, 3.2.1.23 | MetaCyc_GI42_1619_MONOMER | -
3-Ketolactose galactohydrolase | H2O + 3'-ketolactose ⇌ beta-D-glucose + 3-keto-beta-D-galactose | intracellular | 3.2.1.23 | MetaCyc_GI42_1619_MONOMER | -
MNXR19791_i | beta-D-glucose + a 1,4-β-D-glucan ⇌ a 1,4-β-D-glucan | intracellular | 3.2.1.74 | MetaCyc_GI42_1611_MONOMER | -
MNXR37051_i | cellodextrin + phosphate ⇌ a 1,4-β-D-glucan + alpha-D-glucose 1-phosphate(2-) | intracellular | 2.4.1.49 | MetaCyc_GI42_2861_MONOMER | -
MNXR37313_i | beta-D-glucose 1-phosphate(2-) ⇌ alpha-D-glucose 1-phosphate(2-) | intracellular | - | - | -
MNXR61973_i | limit dextrin + alpha-D-glucose 1-phosphate(2-) ⇌ glycogen + phosphate | intracellular | 2.4.1.1 | MetaCyc_GI42_599_MONOMER | -
MNXR63227_i | H2O + glycogen ⇌ linear maltodextrin | intracellular | 3.2.1.68 | MetaCyc_GI42_1895_MONOMER | -
MNXR61837_i | linear maltodextrin ⇌ a maltooligosyl-trehalose | intracellular | 5.4.99.15 | - | -
MNXR61690_i | alpha,alpha-trehalose + linear maltodextrin ⇌ a maltooligosyl-trehalose | intracellular | 3.2.1.141 | MetaCyc_GI42_598_MONOMER | -
MNXR62565_i | starch + H2O ⇌ D-glucopyranose + linear maltodextrin + beta-maltose | intracellular | 3.2.1.- | MetaCyc_GI42_598_MONOMER | -
MNXR62566_i | linear maltodextrin + alpha-D-glucose ⇌ linear maltodextrin + beta-maltose | intracellular | 2.4.1.25 | MetaCyc_GI42_2224_MONOMER | -
1,4-alpha-D-Glucan:orthophosphate alpha-D-glucosyltransferase | linear maltodextrin + phosphate ⇌ linear maltodextrin + alpha-D-glucose 1-phosphate(2-) | intracellular | 2.4.1.1 | MetaCyc_GI42_599_MONOMER | -
MNXR37629_i | a long-linear glucan + phosphate ⇌ a long-linear glucan + alpha-D-glucose 1-phosphate(2-) | intracellular | 2.4.1.1 | MetaCyc_GI42_599_MONOMER | -
MNXR22480_i | H2O + a long-linear glucan ⇌ a short glucan | intracellular | 3.2.1.1 | MetaCyc_GI42_598_MONOMER | -
MNXR22483_i | a long-linear glucan + alpha-D-glucose ⇌ a short glucan | intracellular | 2.4.1.25 | MetaCyc_GI42_2224_MONOMER | -
MNXR37560_i | a linear malto-oligosaccharide + phosphate ⇌ a linear malto-oligosaccharide + alpha-D-glucose 1-phosphate(2-) | intracellular | 2.4.1.1 | MetaCyc_GI42_599_MONOMER | -
MNXR37839_i | alpha-D-glucose 1-phosphate(2-) ⇌ a debranched limit dextrin + phosphate | intracellular | 2.4.1.1 | MetaCyc_GI42_599_MONOMER | -
MNXR63884_i | H2O + limit dextrin ⇌ alpha-maltotetraose + a debranched limit dextrin | intracellular | 3.2.1.33 | MetaCyc_GI42_1895_MONOMER | -
MNXR39730_i | beta-D-glucose + alpha-maltotetraose ⇌ alpha-maltotriose + beta-maltose | intracellular | 2.4.1.25 | MetaCyc_GI42_2224_MONOMER | -
MNXR37180_i | CoA + 1-O-acetylmaltose ⇌ acetyl-CoA(4-) + beta-maltose | intracellular | 2.3.1.79 | MetaCyc_GI42_1274_MONOMER | -
MNXR61672_i | starch + H2O ⇌ glucose + beta-maltose | intracellular | 3.2.1.1 | MetaCyc_GI42_598_MONOMER | -
MNXR39720_i | H2O + alpha-maltotriose ⇌ beta-maltose + alpha-D-glucose | intracellular | 3.2.1.20 | MetaCyc_GI42_1617_MONOMER or MetaCyc_GI42_849_MONOMER | -
MNXR36980_i | alpha,alpha-trehalose ⇌ beta-maltose | intracellular | 5.4.99.16 | MetaCyc_GI42_597_MONOMER | -
MNXR61734_i | H2O + alpha-D-glucose ⇌ alpha-maltohexaose + alpha-D-glucose | intracellular | 3.2.1.1, 3.2.1.98 | MetaCyc_GI42_598_MONOMER | -
MNXR61869_i | H2O + alpha-D-glucose ⇌ alpha-maltopentaose + alpha-D-glucose | intracellular | 3.2.1.1 | MetaCyc_GI42_598_MONOMER | -
MNXR14493_i | H2O + alpha-maltose ⇌ 2 alpha-D-glucose | intracellular | 3.2.1.107, 3.2.1.20, 3.2.1.22, 3.2.1.48, 3.2.1.84 | MetaCyc_GI42_1617_MONOMER or MetaCyc_GI42_849_MONOMER | -
MNXR62020_i | H2O + alpha-D-glucose ⇌ alpha-D-glucose + alpha-D-glucose | intracellular | 3.2.1.20 | MetaCyc_GI42_1617_MONOMER or MetaCyc_GI42_849_MONOMER | -
MNXR63885_i | phosphate + alpha-D-glucose ⇌ alpha-D-glucose 1-phosphate(2-) + alpha-D-glucose | intracellular | 2.4.1.1 | MetaCyc_GI42_599_MONOMER | -
MNXR61970_i | alpha-D-glucose ⇌ glycogen | intracellular | 2.4.1.18 | MetaCyc_GI42_595_MONOMER | -
MNXR37145_i | alpha-maltotetraose + alpha-D-glucose 1-phosphate(2-) ⇌ glycogen + phosphate | intracellular | 2.4.1.1 | MetaCyc_GI42_599_MONOMER | -
MNXR22897_i | glycogen ⇌ a glucosylated glycogenin | intracellular | 2.4.1.18 | - | -
MNXR63373_i | alpha-D-glucose ⇌ starch | intracellular | 2.4.1.18 | MetaCyc_GI42_595_MONOMER | -
MNXR22478_i | starch + H2O ⇌ a large-branched glucan | intracellular | 3.2.1.1 | MetaCyc_GI42_598_MONOMER | -
MNXR39737_i | alpha-maltotriose + alpha-D-glucose 1-phosphate(2-) ⇌ alpha-maltotetraose + phosphate | intracellular | 2.4.1.1 | MetaCyc_GI42_599_MONOMER | -
Acetyl-CoA:carbon-dioxide ligase (ADP-forming) | acetyl-CoA(4-) + Carboxybiotin-carboxyl-carrier protein ⇌ malonyl-CoA(5-) + Holo-[carboxylase] | intracellular | 6.4.1.2 | TFU_RS04720 or TFU_RS06140 or TFU_RS12710 | -
biotin-carboxyl-carrier-protein:carbon-dioxide ligase (ADP-forming) | ATP + bicarbonate + Holo-[carboxylase] ⇌ Carboxybiotin-carboxyl-carrier protein + ADP + phosphate | intracellular | 6.3.4.14 | TFU_RS04720 or TFU_RS06140 or TFU_RS12710 | -
pyruvate:NAD+ 2-oxidoreductase (CoA-acetylating) | CoA + pyruvate + NAD(+) ⇌ NADH(2-) + CO(2) + acetyl-CoA(4-) | intracellular | 1.2.1.-, 1.2.1.51, 1.2.4.1, 1.8.1.4, 2.3.1.12 | pdhA or TFU_RS00895 or TFU_RS00900 or lpdA or TFU_RS12720 or pdhA or TFU_RS15185 or TFU_RS15190 or MetaCyc_GI42_1012_MONOMER | -
Tetrahydrosarcinapterin + Acetyl-CoA <=> 5-Methyl-H4SPT + CoA + CO | 5,6,7,8-tetrahydrosarcinapterin + acetyl-CoA(4-) ⇌ 5-methyltetrahydrosarcinapterin(4-) + CoA + carbon monoxide(1+) | intracellular | 2.3.1.- | TFU_RS12865 or TFU_RS12870 | -
MNXR24111_i | CoA + a [pyruvate dehydrogenase E2 protein] N6-S-acetyldihydrolipoyl-L-lysine ⇌ a [pyruvate dehydrogenase E2 protein] N6-dihydrolipoyl-L-lysine + acetyl-CoA(4-) | intracellular | 2.3.1.12 | - | -
MNXR24110_i | H(+) + NADH(2-) + a [pyruvate dehydrogenase E2 protein] N6-lipoyl-L-lysine ⇌ a [pyruvate dehydrogenase E2 protein] N6-dihydrolipoyl-L-lysine + NAD(+) | intracellular | 1.8.1.4 | MetaCyc_GI42_1012_MONOMER | -
2-Propyn-1-al:NAD+ oxidoreductase | H2O + prop-2-ynal + NAD(+) ⇌ 2 H(+) + NADH(2-) + propynoate | intracellular | 1.2.1.3 | TFU_RS03705 or TFU_RS12885 | -
2-Oxoglutarate dehydrogenase complex | CoA + 2-oxoglutarate + NAD(+) ⇌ NADH(2-) + CO(2) + succinyl-CoA(5-) | intracellular | 1.2.1.52, 1.2.4.2, 1.8.1.4, 2.3.1.61 | TFU_RS02825 or sucB or lpdA or TFU_RS12720 or TFU_RS13320 or TFU_RS13325 | -
2-oxoglutarate:[dihydrolipoyllysine-residue succinyltransferase]-lipoyllysine 2-oxidoreductase (decarboxylating, acceptor-succinylating) | 2 H(+) + 2-oxoglutarate + Enzyme N6-(lipoyl)lysine ⇌ CO(2) + [Dihydrolipoyllysine-residue succinyltransferase] S-succinyldihydrolipoyllysine | intracellular | 1.2.4.2 | TFU_RS02825 or sucB or lpdA or TFU_RS12720 or TFU_RS13320 or TFU_RS13325 | -
RXN-13158.c | NAD(+) + (2R,3S)-3-isopropylmalate(2-) ⇌ NADH(2-) + CO(2) + 4-methyl-2-oxopentanoate | intracellular | 1.1.1.85 | TFU_RS03070 or MetaCyc_GI42_628_MONOMER | -
MNXR61998_i | H(+) + 4-methyl-2-oxopentanoate + an [apo BCAA dehydrogenase E2 protein] N6-lipoyl-L-lysine ⇌ a [apo BCAA dehydrogenase E2 protein] N6-S-[3-methylbutanoyl]dihydrolipoyl-L-lysine + CO(2) | intracellular | 1.2.4.4 | - | -
MNXR61993_i | a [apo BCAA dehydrogenase E2 protein] N6-S-[3-methylbutanoyl]dihydrolipoyl-L-lysine + CoA ⇌ an [apo BCAA dehydrogenase E2 protein] N6-dihydrolipoyl-L-lysine + isovaleryl-CoA | intracellular | 2.3.1.168 | - | -
MNXR37192_i | 2-methylbutanoyl-CoA + an [apo BCAA dehydrogenase E2 protein] N6-dihydrolipoyl-L-lysine ⇌ [lipoamide acyltransferase] N6-S-[2-methylbutanoyl]dihydrolipoyl-L-lysine + CoA | intracellular | 2.3.1.168 | - | -
MNXR20554_i | (S)-3-methyl-2-oxovalerate + an [apo BCAA dehydrogenase E2 protein] N6-lipoyl-L-lysine ⇌ [lipoamide acyltransferase] N6-S-[2-methylbutanoyl]dihydrolipoyl-L-lysine + CO(2) | intracellular | 1.2.4.4 | MetaCyc_GI42_188_MONOMER | -
MNXR24531_i | CoA + CO(2) + a 3-oxo-behenoyl-[acp] ⇌ icosanoyl-CoA(4-) + a malonyl-[acp] | intracellular | 2.3.1.41 | MetaCyc_GI42_1237_MONOMER or MetaCyc_GI42_1238_MONOMER or MetaCyc_GI42_1248_MONOMER or MetaCyc_GI42_1979_MONOMER or MetaCyc_GI42_1981_MONOMER | -
MNXR37882_i | CO(2) + a 3-oxo-decanoyl-[acp] + holo-[acyl-carrier protein] ⇌ an octanoyl-[acp] + a malonyl-[acp] | intracellular | 2.3.1.41 | MetaCyc_GI42_1979_MONOMER or MetaCyc_GI42_1981_MONOMER | -
MNXR23950_i | H(+) + NADH(2-) + a trans oct-2-enoyl-[acp] ⇌ an octanoyl-[acp] + NAD(+) | intracellular | 1.3.1.9 | MetaCyc_GI42_1846_MONOMER | -
MNXR62757_i | holo-[acyl-carrier protein] + a [glycine-cleavage complex H protein] N6-octanoyl-L-lysine ⇌ an octanoyl-[acp] + glycine cleavage system lipoyl carrier | intracellular | 2.3.1.181 | MetaCyc_GI42_1010_MONOMER | -
MNXR63989_i | an octanoyl-[acp] + lipoylprotein ⇌ a [lipoyl-carrier protein] N6-octanoyl-L-lysine + holo-[acyl-carrier protein] | intracellular | 2.3.1.181 | MetaCyc_GI42_1010_MONOMER | -
MNXR62756_i | a [glycine-cleavage complex H protein] N6-octanoyl-L-lysine + lipoylprotein ⇌ a [lipoyl-carrier protein] N6-octanoyl-L-lysine + glycine cleavage system lipoyl carrier | intracellular | 2.3.1.- | - | -
MNXR63877_i | ATP + octanoate + lipoylprotein ⇌ diphosphate(3-) + AMP + a [lipoyl-carrier protein] N6-octanoyl-L-lysine | intracellular | - | - | -
MNXR63990_i | 2 5'-deoxyadenosine + 2 L-methionine zwitterion + a [lipoyl-carrier protein] N6-lipoyl-L-lysine ⇌ 2 S-adenosyl-L-methionine + a [lipoyl-carrier protein] N6-octanoyl-L-lysine + 2 hydrogen sulfide | intracellular | 2.8.1.8 | MetaCyc_GI42_1009_MONOMER | -
MNXR32316_i | H(+) + S-adenosyl-L-homocysteine + acetate + precorrin-6A ⇌ precorrin-5(8-) + S-adenosyl-L-methionine + H2O | intracellular | 2.1.1.152 | MetaCyc_GI42_327_MONOMER | -
MNXR4115_i | H(+) + precorrin-3A(7-) + S-adenosyl-L-homocysteine ⇌ S-adenosyl-L-methionine + precorrin-2(7-) | intracellular | 2.1.1.130 | MetaCyc_GI42_323_MONOMER | -
MNXR63613_i | 4 H(+) + cobalt-precorrin-2 ⇌ precorrin-2(7-) + Co(2+) | intracellular | 4.99.1.3 | - | -
MNXR6043_i | S-adenosyl-L-homocysteine + precorrin-2(7-) ⇌ S-adenosyl-L-methionine + precorrin-1(8-) | intracellular | 2.1.1.107 | MetaCyc_GI42_2240_MONOMER or MetaCyc_GI42_2767_MONOMER | -
S-adenosyl-L-methionine:uroporphyrinogen-III C-methyltransferase | H(+) + S-adenosyl-L-homocysteine + precorrin-1(8-) ⇌ S-adenosyl-L-methionine + uroporphyrinogen III(8-) | intracellular | 2.1.1.107 | MetaCyc_GI42_2240_MONOMER or MetaCyc_GI42_2767_MONOMER | -
MNXR37817_i | S-adenosyl-L-homocysteine + cobalt-precorrin-5A ⇌ S-adenosyl-L-methionine + cobalt-precorrin-4 | intracellular | 2.1.1.133 | MetaCyc_GI42_322_MONOMER | -
MNXR37816_i | H(+) + S-adenosyl-L-methionine + cobalt-precorrin-3 ⇌ S-adenosyl-L-homocysteine + cobalt-precorrin-4 | intracellular | 2.1.1.131 | MetaCyc_GI42_323_MONOMER | -
RXN-13826 | precorrin-7: C44H52N4O14 + S-adenosyl-L-methionine ⇌ precorrin-8X(7-) + S-adenosyl-L-homocysteine + 2 H(+) | intracellular | - | MetaCyc_GI42_321_MONOMER | -
RXN-13824 | precorrin-6B + S-adenosyl-L-methionine ⇌ precorrin-7: C44H52N4O14 + S-adenosyl-L-homocysteine + CO(2) + 3 H(+) | intracellular | - | MetaCyc_GI42_321_MONOMER | -
MNXR36765_i | 2 H(+) + precorrin-4(8-) + S-adenosyl-L-homocysteine ⇌ S-adenosyl-L-methionine + precorrin-3B | intracellular | 2.1.1.131 | MetaCyc_GI42_323_MONOMER | -
MNXR37261_i | H2O + NAD(+) + precorrin-3B ⇌ H(+) + NADH(2-) + precorrin-3A(7-) + dioxygen | intracellular | 1.14.13.83 | MetaCyc_GI42_325_MONOMER | -
L-Histidinol:NAD+ oxidoreductase | 3 H(+) + 2 NADH(2-) + L-histidine zwitterion ⇌ L-histidinol(1+) + H2O + 2 NAD(+) | intracellular | 1.1.1.23 | hisD or MetaCyc_GI42_1168_MONOMER | -
MNXR64148_i | H2O + fatty aldehyde + NAD(+) ⇌ 2 H(+) + NADH(2-) + a straight chain 2,3,4-saturated fatty acid | intracellular | 1.2.1.- | MetaCyc_GI42_2622_MONOMER | -
MNXR64149_i | diphosphate(3-) + AMP + a straight chain 2,3,4-saturated fatty acyl CoA ⇌ CoA + ATP + a straight chain 2,3,4-saturated fatty acid | intracellular | 6.2.1.- | MetaCyc_GI42_772_MONOMER or MetaCyc_GI42_1049_MONOMER or MetaCyc_GI42_1554_MONOMER or MetaCyc_GI42_1737_MONOMER or MetaCyc_GI42_2003_MONOMER or MetaCyc_GI42_2173_MONOMER | -
NADH:acceptor oxidoreductase | H(+) + NADH(2-) + an oxidized electron acceptor ⇌ AH2 + NAD(+) | intracellular | 1.6.99.3, 1.6.99.5 | MetaCyc_GI42_355_MONOMER or MetaCyc_GI42_357_MONOMER or MetaCyc_GI42_2720_MONOMER or MetaCyc_GI42_2726_MONOMER or MetaCyc_GI42_442_MONOMER or MetaCyc_GI42_968_MONOMER | -
succinate:acceptor oxidoreductase | AH2 + fumarate(2-) ⇌ succinate(2-) + an oxidized electron acceptor | intracellular | 1.3.99.1 | TFU_RS12185 or TFU_RS12190 or TFU_RS12195 or MetaCyc_GI42_2480_MONOMER | -
MNXR63994_i | AH2 + (S)-DNPA ⇌ 5-Deoxodihydrokalafungin + an oxidized electron acceptor | intracellular | - | - | -
MNXR58298_i | H2O + carbon monoxide + an oxidized electron acceptor ⇌ CO(2) + AH2 | intracellular | 1.2.99.2 | MetaCyc_GI42_2618_MONOMER | -
ammonia monooxygenase | H2O + hydroxylamine + an oxidized electron acceptor ⇌ NH4(+) + AH2 + dioxygen | intracellular | 1.14.99.39 | - | -
MNXR61977_i | 2 H(+) + 3 AH2 + heme b + 3 dioxygen ⇌ Fe(2+) + 3 H2O + biliverdin(2-) + carbon monoxide + 3 an oxidized electron acceptor | intracellular | 1.14.99.3 | MetaCyc_GI42_2368_MONOMER | -
MNXR61462_i | 2 H(+) + 2 ferrocytochrome b-561 + CO(2) ⇌ 2 ferricytochrome b-561 + H2O + carbon monoxide | intracellular | 1.2.2.4 | MetaCyc_GI42_2618_MONOMER | -
MNXR57132_i | H(+) + CO(2) + reduced ferredoxin ⇌ oxidized ferredoxin + H2O + carbon monoxide | intracellular | 1.2.7.4 | MetaCyc_GI42_2618_MONOMER | -
MNXR61853_i | CoA + a [methyl-Co(III) corrinoid Fe-S protein] + carbon monoxide ⇌ acetyl-CoA(4-) + a [Co(I) corrinoid Fe-S protein] | intracellular | 2.3.1.169 | - | -
MNXR20546_i | 5-methyltetrahydrofolate(2-) + a [Co(I) corrinoid Fe-S protein] ⇌ (6S)-5,6,7,8-tetrahydrofolate + a [methyl-Co(III) corrinoid Fe-S protein] | intracellular | 2.1.1.258 | - | -
MNXR20390_i | a [glycine-cleavage complex H protein] N6-aminomethyldihydrolipoyl-L-lysine + (6S)-5,6,7,8-tetrahydrofolate ⇌ a [glycine-cleavage complex H protein] N6-dihydrolipoyl-L-lysine + NH4(+) + (6R)-5,10-methylenetetrahydrofolate | intracellular | 2.1.2.10 | MetaCyc_GI42_2374_MONOMER | -
MNXR23378_i | H(+) + NADH(2-) + a [glycine-cleavage complex H protein] N6-lipoyl-L-lysine ⇌ a [glycine-cleavage complex H protein] N6-dihydrolipoyl-L-lysine + NAD(+) | intracellular | 1.8.1.4 | - | -
MNXR20704_i | H2O + octanal + NAD(+) ⇌ 2 H(+) + NADH(2-) + octanoate | intracellular | 1.2.1.3 | MetaCyc_GI42_760_MONOMER or MetaCyc_GI42_1692_MONOMER or MetaCyc_GI42_1710_MONOMER or MetaCyc_GI42_2622_MONOMER | -
MNXR63220_i | H2O + fatty aldehyde + NAD(+) ⇌ H(+) + NADH(2-) + fatty acid anion | intracellular | 1.2.1.3 | MetaCyc_GI42_2622_MONOMER | -
Carboxylic-ester hydrolase | H(+) + fatty acid anion + a primary alcohol ⇌ carboxylic ester + H2O | intracellular | 3.1.1.1 | MetaCyc_GI42_2455_MONOMER | -
1,2-Diacyl-sn-glycerol acylhydrolase | H2O + 1,2-diacyl-sn-glycerol ⇌ H(+) + 2-acylglycerol + fatty acid anion | intracellular | 3.1.1.-, 3.1.1.3 | - | -
MNXR63184_i | 2-acylglycerol ⇌ a monoacylglycerol | intracellular | - | - | -
MNXR64184_i | H2O + steryl ester ⇌ H(+) + fatty acid anion + sterol | intracellular | 3.1.1.13 | MetaCyc_GI42_2354_MONOMER | -
Acyl phosphate phosphohydrolase | H(+) + fatty acid anion + phosphate ⇌ acyl monophosphate + H2O | intracellular | 3.6.1.7 | MetaCyc_GI42_669_MONOMER | -
Monocarboxylic acid amide amidohydrolase | H2O + monocarboxylic acid amide ⇌ H(+) + NH4(+) + fatty acid anion | intracellular | 3.5.1.4 | MetaCyc_GI42_2864_MONOMER or MetaCyc_GI42_2226_MONOMER | -
aldehyde:NADP+ oxidoreductase | H2O + aldehyde + NADP(+) ⇌ 2 H(+) + NADPH + fatty acid anion | intracellular | 1.2.1.4, 1.2.1.5 | MetaCyc_GI42_760_MONOMER or MetaCyc_GI42_1692_MONOMER or MetaCyc_GI42_1710_MONOMER | -
MNXR57681_i | pyrazinecarboxamide + H2O ⇌ pyrazine-2-carboxylate + NH4(+) | intracellular | 3.5.1.-, 3.5.1.19 | MetaCyc_GI42_2401_MONOMER | -
MNXR21402_i | N-acetylmuramoyl-L-alanyl-D-isoglutaminyl-N-(β-D-asparatyl)-L-lysyl-D-alanine-diphosphoundecaprenyl-N-acetylglucosamine + NH4(+) ⇌ N-acetylmuramoyl-L-alanyl-D-isoglutaminyl-N-(β-D-asparaginyl)-L-lysyl-D-alanine-diphosphoundecaprenyl-N-acetylglucosamine + H2O | intracellular | - | - | -
MNXR62355_i | H(+) + a peptidoglycan dimer (tetrapeptide) + Undecaprenyl diphosphate ⇌ 2 N-acetylmuramoyl-L-alanyl-D-isoglutaminyl-N-(β-D-asparaginyl)-L-lysyl-D-alanine-diphosphoundecaprenyl-N-acetylglucosamine | intracellular | 2.4.1.129 | MetaCyc_GI42_1122_MONOMER or MetaCyc_GI42_3104_MONOMER | -
MNXR21404_i | H(+) + N-acetylmuramoyl-L-alanyl-D-glutamyl-L-lysyl-D-alanine-diphosphoundecaprenyl-N-acetylglucosamine + NH4(+) ⇌ H(+) + N-acetylmuramoyl-L-alanyl-D-isoglutaminyl-L-lysyl-D-alanyl-diphosphoundecaprenyl-N-acetylglucosamine + H2O | intracellular | - | - | -
MNXR21403_i | H(+) + N-acetylmuramoyl-L-alanyl-D-isoglutaminyl-N-(β-D-asparatyl)-L-lysyl-D-alanine-diphosphoundecaprenyl-N-acetylglucosamine + ADP + phosphate ⇌ N-acetylmuramoyl-L-alanyl-D-isoglutaminyl-L-lysyl-D-alanyl-diphosphoundecaprenyl-N-acetylglucosamine + ATP + D-aspartate(1-) | intracellular | 6.3.1.12 | - | -
MNXR24226_i | H(+) + NH4(+) ⇌ NH4(+) | intracellular | - | - | -
MNXR62931_i | H(+) + 2-iminoacetate + H2O ⇌ NH4(+) + glyoxylate | intracellular | 1.4.3.19 | - | -
MNXR3074_i | D-threo-isocitrate(3-) ⇌ succinate(2-) + glyoxylate | intracellular | 4.1.3.1 | MetaCyc_GI42_1386_MONOMER | -
R02508 | H(+) + succinate(2-) + cystathionine ⇌ L-cysteine zwitterion + O-succinyl-L-homoserinate(1-) | intracellular | 2.5.1.48 | TFU_RS02195 or TFU_RS03170 | -
O3-acetyl-L-serine:thiosulfate 2-amino-2-carboxyethyltransferase (reducing, L-cysteine-forming) | H(+) + thioredoxin + trioxidosulfanidosulfate(1-) + O-acetyl-L-serine zwitterion ⇌ thioredoxin disulfide + acetate + L-cysteine zwitterion + HSO(3)(-) | intracellular | 2.5.1.47, 2.5.1.49, 4.2.99.8 | TFU_RS11765 or TFU_RS14040 | -
citrate oxaloacetate-lyase (forming acetate from the pro-S carboxymethyl group of citrate) | citrate ⇌ acetate + oxaloacetate | intracellular | 4.1.3.6 | TFU_RS01690 or TFU_RS06405 or TFU_RS06545 or TFU_RS01230 or MetaCyc_GI42_1327_MONOMER | -
Acetic-ester acetylhydrolase | H2O + acetyl ester ⇌ H(+) + acetate + a primary alcohol | intracellular | 3.1.1.6 | MetaCyc_GI42_1471_MONOMER | -
MNXR37387_i | a primary alcohol + 2 an oxidized cytochrome c550 ⇌ aldehyde + 2 a reduced cytochrome c550 | intracellular | 1.1.2.8 | MetaCyc_GI42_1284_MONOMER or MetaCyc_GI42_1290_MONOMER or MetaCyc_GI42_1759_MONOMER or MetaCyc_GI42_1779_MONOMER or MetaCyc_GI42_3064_MONOMER | -
alcohol:azurin oxidoreductase | a primary alcohol + an oxidized azurin ⇌ aldehyde + a reduced azurin | intracellular | 1.1.9.1 | MetaCyc_GI42_1284_MONOMER or MetaCyc_GI42_1290_MONOMER or MetaCyc_GI42_1759_MONOMER or MetaCyc_GI42_1779_MONOMER or MetaCyc_GI42_3064_MONOMER | -
MNXR37386_i | 2 an oxidized cytochrome cL + a primary alcohol ⇌ 2 a reduced cytochrome cL + aldehyde | intracellular | 1.1.2.7 | MetaCyc_GI42_1284_MONOMER or MetaCyc_GI42_1290_MONOMER or MetaCyc_GI42_1759_MONOMER or MetaCyc_GI42_1779_MONOMER or MetaCyc_GI42_3064_MONOMER | -
primary_alcohol:NADP+ oxidoreductase | H(+) + aldehyde + NADPH ⇌ NADP(+) + a primary alcohol | intracellular | 1.1.1.2, 1.1.1.71 | MetaCyc_GI42_1284_MONOMER or MetaCyc_GI42_1290_MONOMER or MetaCyc_GI42_1759_MONOMER or MetaCyc_GI42_1779_MONOMER or MetaCyc_GI42_3064_MONOMER | -
alkane,reduced-flavoprotein:oxygen oxidoreductase (RH-hydroxylating) | H2O + an oxidized flavoprotein + a primary alcohol ⇌ a reduced flavoprotein + A + dioxygen | intracellular | 1.14.14.1 | MetaCyc_GI42_1244_MONOMER or MetaCyc_GI42_1751_MONOMER or MetaCyc_GI42_1752_MONOMER or MetaCyc_GI42_2840_MONOMER or MetaCyc_GI42_2841_MONOMER or MetaCyc_GI42_3013_MONOMER or MetaCyc_GI42_3014_MONOMER | -
chloride:hydrogen-peroxide oxidoreductase | 2 H2O + chloride salt ⇌ H(+) + hydrogen peroxide + A + Cl(-) | intracellular | 1.11.1.10, 1.11.1.- | MetaCyc_GI42_1657_MONOMER | -
MNXR61712_i | an N-acetyl-β-D-hexosaminide + H2O ⇌ an N-acetyl-β-D-hexosamine + A | intracellular | 3.2.1.52 | MetaCyc_GI42_2515_MONOMER | -
MNXR61703_i | H2O + beta-D-mannoside ⇌ beta-D-mannose + A | intracellular | 3.2.1.25 | MetaCyc_GI42_933_MONOMER | -
S-adenosyl-L-methionine:chloride adenosyltransferase | 5'-chloro-5'-deoxyadenosine + L-methionine zwitterion ⇌ S-adenosyl-L-methionine + Cl(-) | intracellular | 2.5.1.94 | MetaCyc_GI42_229_MONOMER | -
MNXR9219_i | 2 H(+) + S-adenosyl-L-methionine + cobalt-precorrin-7 ⇌ CO(2) + S-adenosyl-L-homocysteine + cobalt-precorrin-8x | intracellular | 2.1.1.196 | MetaCyc_GI42_321_MONOMER | -
MNXR37818_i | cobalt-precorrin-8x ⇌ cobyrinate | intracellular | - | - | -
MNXR63614_i | 2 H2O + 2 ATP + 2 L-glutamine zwitterion + cobyrinate ⇌ 3 H(+) + 2 ADP + 2 L-glutamate + 2 phosphate + cob(II)yrinic acid a,c diamide(4-) | intracellular | 6.3.5.11 | MetaCyc_GI42_318_MONOMER | -
MNXR62101_i | 3 H(+) + flavin mononucleotide + 2 cob(I)yrinate a,c-diamide ⇌ FMNH2 + 2 cob(II)yrinic acid a,c diamide(4-) | intracellular | 1.16.8.1 | MetaCyc_GI42_2241_MONOMER | -
MNXR63996_i | 2 H(+) + NADH(2-) + actinorhodin intermediate + dioxygen + flavin mononucleotide ⇌ actinorhodin + FMNH2 + NAD(+) | intracellular | - | - | -
MNXR23444_i | H(+) + NADH(2-) + FMNH2 + dioxygen ⇌ 5,6-dimethylbenzimidazole + D-erythrose 4-phosphate(2-) + unknown + NAD(+) | intracellular | 1.14.99.40 | MetaCyc_GI42_2241_MONOMER | -
RXN66-479 | phytenal: C20H38O + NAD(+) + H2O ⇌ phytenate: C20H37O2 + NADH(2-) + 2 H(+) | intracellular | - | MetaCyc_GI42_2622_MONOMER | -
MNXR22914_i | H(+) + NADH(2-) + 3-methylthiopropanal ⇌ 3-methylthiopropanol + NAD(+) | intracellular | 1.1.1.1 | MetaCyc_GI42_1284_MONOMER or MetaCyc_GI42_1290_MONOMER or MetaCyc_GI42_1759_MONOMER or MetaCyc_GI42_1779_MONOMER or MetaCyc_GI42_3064_MONOMER | -
MNXR62414_i | 2 H(+) + NADH(2-) + (2-trans-6-trans)-farnesoate ⇌ (2E,6E)-farnesal + H2O + NAD(+) | intracellular | 1.2.1.3 | - | -
MNXR64144_i | H2O + fatty aldehyde + NAD(+) ⇌ 2 H(+) + NADH(2-) + a 2,3,4-saturated fatty acid | intracellular | 1.2.1.- | - | -
MNXR61858_i | diphosphate(3-) + AMP + a 2,3,4-saturated fatty acyl CoA ⇌ CoA + ATP + a 2,3,4-saturated fatty acid | intracellular | 6.2.1.3 | MetaCyc_GI42_772_MONOMER or MetaCyc_GI42_1049_MONOMER or MetaCyc_GI42_1554_MONOMER or MetaCyc_GI42_1737_MONOMER or MetaCyc_GI42_2003_MONOMER or MetaCyc_GI42_2173_MONOMER | -
MNXR64197_i | H2O + a 2,3,4-saturated fatty acyl CoA ⇌ H(+) + CoA + a 2,3,4-saturated fatty acid | intracellular | 3.1.2.2 | MetaCyc_GI42_542_MONOMER | -
Secondary_alcohol:NAD+ oxidoreductase | H(+) + NADH(2-) + ketone ⇌ a secondary alcohol + NAD(+) | intracellular | 1.1.1.1, 1.1.1.- | MetaCyc_GI42_1284_MONOMER or MetaCyc_GI42_1290_MONOMER or MetaCyc_GI42_1759_MONOMER or MetaCyc_GI42_1779_MONOMER or MetaCyc_GI42_3064_MONOMER | -
MNXR24001_i | H2O + NAD(+) + 3-dimethylsulfoniopropionaldehyde ⇌ 2 H(+) + NADH(2-) + S,S-dimethyl-beta-propiothetin | intracellular | 1.2.1.3 | MetaCyc_GI42_2622_MONOMER | -
MNXR21100_i | H(+) + NADH(2-) + 3-methoxy-4-hydroxyphenylglycolaldehyde ⇌ 3-methoxy-4-hydroxyphenylglycol + NAD(+) | intracellular | 1.1.1.1 | MetaCyc_GI42_1284_MONOMER or MetaCyc_GI42_1290_MONOMER or MetaCyc_GI42_1759_MONOMER or MetaCyc_GI42_1779_MONOMER or MetaCyc_GI42_3064_MONOMER | -
RXN66-478 | phytol + NAD(+) ⇌ phytenal: C20H38O + NADH(2-) + H(+) | intracellular | - | MetaCyc_GI42_1284_MONOMER or MetaCyc_GI42_1290_MONOMER or MetaCyc_GI42_1759_MONOMER or MetaCyc_GI42_1779_MONOMER or MetaCyc_GI42_3064_MONOMER | -
3-Methylbutanol:NAD(P) oxidoreductase | H(+) + NADH(2-) + 3-methylbutanal ⇌ isoamylol + NAD(+) | intracellular | 1.1.1.1, 1.1.1.265 | MetaCyc_GI42_1284_MONOMER or MetaCyc_GI42_1290_MONOMER or MetaCyc_GI42_1759_MONOMER or MetaCyc_GI42_1779_MONOMER or MetaCyc_GI42_3064_MONOMER | -
MNXR22555_i | H2O + D-glyceraldehyde 3-phosphate + NAD(+) ⇌ 2 H(+) + NADH(2-) + 3-phospho-D-glycerate | intracellular | 1.2.1.3 | MetaCyc_GI42_2622_MONOMER | -
MNXR58968_i | H(+) + 2-O-(alpha-D-glucopyranosyl)-3-O-phospho-D-glycerate + UDP ⇌ 3-phospho-D-glycerate + UDP-D-glucose(2-) | intracellular | 2.4.1.-, 2.4.1.266 | MetaCyc_GI42_1734_MONOMER or MetaCyc_GI42_1736_MONOMER | -